Citrate cycle (TCA cycle) - Burkholderia thailandensis USAMRU Malaysia #20
KEGG pathway bthm00020
Organism: Burkholderia thailandensis USAMRU Malaysia #20 (Prokaryotes > Bacteria > Betaproteobacteria > Burkholderia)
Derived from the reference map by orthology, which does not show that the pathway is active here.
Only part of this genome's gene assignments is listed here.
Class: Metabolism > Carbohydrate metabolism

## Citrate cycle (TCA cycle, Krebs cycle) (module M00009, complete in this genome)
1. Acetyl-CoA + Oxaloacetate <=> Citrate. Citrate + CoA <=> Acetyl-CoA + H2O + Oxaloacetate (R00351, EC 2.3.3.1, 2.3.3.5). Catalysed by citrate synthase: BTRA_3263, gltA (BTRA_5719); 2-methylcitrate synthase: BTRA_4865.
2. Citrate <=> Isocitrate. Citrate <=> cis-Aconitate + H2O (R01325, EC 4.2.1.3). Catalysed by aconitate hydratase A / 2-methylisocitrate dehydratase: acnA (BTRA_5708). Then: Isocitrate <=> cis-Aconitate + H2O (R01900, EC 4.2.1.3). Catalysed by aconitate hydratase A / 2-methylisocitrate dehydratase: acnA. Alternatively: Citrate <=> Isocitrate (R01324, EC 4.2.1.3). Catalysed by aconitate hydratase A / 2-methylisocitrate dehydratase: acnA.
3. Isocitrate => 2-Oxoglutarate. Isocitrate + NADP+ <=> Oxalosuccinate + NADPH + H+ (R01899, EC 1.1.1.42). Catalysed by isocitrate dehydrogenase: icd (BTRA_3256). Then: Oxalosuccinate <=> 2-Oxoglutarate + CO2 (R00268, EC 1.1.1.42). Catalysed by isocitrate dehydrogenase: icd. Alternatively: Isocitrate + NADP+ <=> 2-Oxoglutarate + CO2 + NADPH + H+ (R00267, EC 1.1.1.42). Catalysed by isocitrate dehydrogenase: icd.
4. 2-Oxoglutarate + Enzyme N6-(lipoyl)lysine => [Dihydrolipoyllysine-residue succinyltransferase] S-succinyldihydrolipoyllysine. 2-Oxoglutarate + Thiamin diphosphate <=> 3-Carboxy-1-hydroxypropyl-ThPP + CO2 (R00621, EC 1.2.4.2). Catalysed by 2-oxoglutarate dehydrogenase E1 component: sucA (BTRA_2511). Then: 3-Carboxy-1-hydroxypropyl-ThPP + Enzyme N6-(lipoyl)lysine <=> [Dihydrolipoyllysine-residue succinyltransferase] S-succinyldihydrolipoyllysine + Thiamin diphosphate (R03316, EC 1.2.4.2). Catalysed by 2-oxoglutarate dehydrogenase E1 component: sucA. Alternatively: 2-Oxoglutarate + Enzyme N6-(lipoyl)lysine <=> [Dihydrolipoyllysine-residue succinyltransferase] S-succinyldihydrolipoyllysine + CO2 (R01700, EC 1.2.4.2). Catalysed by 2-oxoglutarate dehydrogenase E1 component: sucA.
5. [Dihydrolipoyllysine-residue succinyltransferase] S-succinyldihydrolipoyllysine <=> Succinyl-CoA + Enzyme N6-(dihydrolipoyl)lysine. Succinyl-CoA + Enzyme N6-(dihydrolipoyl)lysine <=> CoA + [Dihydrolipoyllysine-residue succinyltransferase] S-succinyldihydrolipoyllysine (R02570, EC 2.3.1.61). Catalysed by 2-oxoglutarate dehydrogenase E2 component (dihydrolipoamide succinyltransferase): sucB (BTRA_2510).
6. Enzyme N6-(dihydrolipoyl)lysine <=> Enzyme N6-(lipoyl)lysine. Enzyme N6-(dihydrolipoyl)lysine + NAD+ <=> Enzyme N6-(lipoyl)lysine + NADH + H+ (R07618, EC 1.8.1.4). Catalysed by dihydrolipoyl dehydrogenase: lpdA (BTRA_1791), lpdA (BTRA_2509), lpdA (BTRA_4977).
7. Succinyl-CoA <=> Succinate. ATP + Succinate + CoA <=> ADP + Orthophosphate + Succinyl-CoA (R00405, EC 6.2.1.5). Catalysed by succinyl-CoA synthetase alpha subunit: sucD (BTRA_3369); succinyl-CoA synthetase beta subunit: sucC (BTRA_3370). Alternatively: Succinyl-CoA + Acetate <=> Acetyl-CoA + Succinate (R10343, EC 2.8.3.18). Catalysed by succinyl-CoA:acetate CoA-transferase: BTRA_4575.
8. Succinate <=> Fumarate. Quinone + Succinate <=> Hydroquinone + Fumarate (R02164, EC 1.3.5.1). Catalysed by succinate dehydrogenase flavoprotein subunit: sdhA (BTRA_5716); succinate dehydrogenase iron-sulfur subunit: BTRA_5416, BTRA_5717; succinate dehydrogenase cytochrome b subunit: sdhC (BTRA_5714); succinate dehydrogenase membrane anchor subunit: sdhD (BTRA_5715).
9. Fumarate <=> (S)-Malate. (S)-Malate <=> Fumarate + H2O (R01082, EC 4.2.1.2). Catalysed by fumarate hydratase, class I: BTRA_4689; fumarate hydratase, class II: fumC (BTRA_1602).
10. (S)-Malate <=> Oxaloacetate. (S)-Malate + NAD+ <=> Oxaloacetate + NADH + H+ (R00342, EC 1.1.1.37). Catalysed by malate dehydrogenase: mdh (BTRA_4065), mdh (BTRA_5712).

## Pyruvate oxidation, pyruvate => acetyl-CoA (module M00307, complete in this genome)
1. Pyruvate + Thiamin diphosphate => 2-(alpha-Hydroxyethyl)thiamine diphosphate. Pyruvate + Thiamin diphosphate <=> 2-(alpha-Hydroxyethyl)thiamine diphosphate + CO2 (R00014, EC 1.2.4.1). Catalysed by pyruvate dehydrogenase E1 component subunit alpha: pdhA (BTRA_3711); pyruvate dehydrogenase E1 component subunit beta: pDH2 (BTRA_3712); pyruvate dehydrogenase E1 component: aceE (BTRA_1789), aceE (BTRA_5723).
2. 2-(alpha-Hydroxyethyl)thiamine diphosphate + Enzyme N6-(lipoyl)lysine <=> [Dihydrolipoyllysine-residue acetyltransferase] S-acetyldihydrolipoyllysine + Thiamin diphosphate (R03270, EC 1.2.4.1). Catalysed by pyruvate dehydrogenase E1 component subunit alpha: pdhA; pyruvate dehydrogenase E1 component subunit beta: pDH2; pyruvate dehydrogenase E1 component: aceE.
3. [Dihydrolipoyllysine-residue acetyltransferase] S-acetyldihydrolipoyllysine <=> Acetyl-CoA + Enzyme N6-(dihydrolipoyl)lysine. Acetyl-CoA + Enzyme N6-(dihydrolipoyl)lysine <=> CoA + [Dihydrolipoyllysine-residue acetyltransferase] S-acetyldihydrolipoyllysine (R02569, EC 2.3.1.12). Catalysed by pyruvate dehydrogenase E2 component (dihydrolipoyllysine-residue acetyltransferase): aceF (BTRA_1790), BTRA_3713.
Alternative to steps 1-3: Pyruvate => Acetyl-CoA. Pyruvate + CoA + NAD+ <=> Acetyl-CoA + CO2 + NADH + H+ (R00209, EC 1.2.1.104). Catalysed by pyruvate dehydrogenase E1 component subunit alpha: pdhA; pyruvate dehydrogenase E1 component subunit beta: pDH2; pyruvate dehydrogenase E1 component: aceE; dihydrolipoyl dehydrogenase: lpdA; pyruvate dehydrogenase E2 component (dihydrolipoyllysine-residue acetyltransferase): aceF, BTRA_3713.
4. Enzyme N6-(dihydrolipoyl)lysine <=> Enzyme N6-(lipoyl)lysine. Reaction R07618 (lpdA), as in step 6 of module M00009.

## Further reactions
Oxaloacetate => Phosphoenolpyruvate. GTP + Oxaloacetate <=> GDP + Phosphoenolpyruvate + CO2 (R00431, EC 4.1.1.32). Catalysed by phosphoenolpyruvate carboxykinase (GTP): BTRA_2814.
Oxaloacetate => Phosphoenolpyruvate. ITP + Oxaloacetate <=> IDP + Phosphoenolpyruvate + CO2 (R00726, EC 4.1.1.32). Catalysed by phosphoenolpyruvate carboxykinase (GTP): BTRA_2814.

## Modules complete in this genome
Citrate cycle, first carbon oxidation, oxaloacetate => 2-oxoglutarate (M00010)
Citrate cycle, second carbon oxidation, 2-oxoglutarate => oxaloacetate (M00011)
Gluconeogenesis, oxaloacetate => fructose-6P (M00003)
Citrate cycle (TCA cycle, Krebs cycle) (M00009)
Pyruvate oxidation, pyruvate => acetyl-CoA (M00307)
Methylcitrate cycle (M00982)
